Methylcitrate cycle in Klebsiella pneumoniae subsp. pneumoniae MGH 78578
Subsystem of Klebsiella_pneumoniae_MGH_78578_SEED_model (yw595/SEED), a genome-scale metabolic model of Klebsiella pneumoniae subsp. pneumoniae MGH 78578. It holds 3 reactions and 2 genes.

1. (2S,3R)-3-Hydroxybutane-1,2,3-tricarboxylate hydro-lyase, EC 4.2.1.99
   Methylisocitrate <-> H2O + cis-2-Methylaconitate  (cytosol)
   Genes: peg.126

2. Propanoate:CoA ligase (AMP-forming), EC 6.2.1.1
   PPi + Propionyladenylate -> ATP + H+ + Propionate  (cytosol)
   Genes: peg.4496

3. Propinol adenylate:CoA ligase (AMP-forming), EC 6.2.1.1
   CoA + Propionyladenylate -> AMP + Propionyl-CoA  (cytosol)
   Genes: peg.4496